De Novo Triacylglycerol Biosynthesis TG(18:0/18:3(9Z,12Z,15Z)/20:5(5Z,8Z,11Z,14Z,17Z)) (SMP0018740, PW019615)

Organism: Homo sapiens
Category: Metabolic

Summary
A triglyceride (TG, triacylglycerol, TAG, or triacylglyceride) is an ester derived from glycerol and three fatty acids. Triglycerides are the main constituents of body fat in humans and other animals, as well as vegetable fat. They are also present in the blood to enable the bidirectional transference of adipose fat and blood glucose from the liver, and are a major component of human skin oils. (Wikipedia) De novo biosynthesis of triglycerides is also known as the phosphatidic acid pathway, and it is mainly associated with the liver and adipose tissue. All membrane-localized enzymes are coloured dark green in the image. First, dihydroxyacetone phosphate (or glycerone phosphate) from glycolysis is used by the cytosolic enzyme glycerol-3-phosphate dehydrogenase [NAD(+)] to synthesize sn-glycerol 3-phosphate. Second, the mitochondrial outer membrane enzyme glycerol-3-phosphate acyltransferase esterifies an acyl-group to the sn-1 position of sn-glycerol 3-phosphate to form 1-acyl-sn-glycerol 3-phosphate (lysophosphatidic acid or LPA). The next three steps are localized to the endoplasmic reticulum membrane. The enzyme 1-acyl-sn-glycerol-3-phosphate acyltransferase converts LPA into phosphatidic acid (1,2-diacyl-sn-glycerol 3-phosphate) by esterifying an acyl-group to the sn-2 position of the glycerol backbone. Next, magnesium-dependent phosphatidate phosphatase catalyzes the conversion of phosphatidic acid into diacylglycerol. Last, the enzyme diacylglycerol O-acyltransferase synthesizes triacylglycerol from diacylglycerol and a fatty acyl-CoA.

Proteins
Glycerol-3-phosphate acyltransferase 1, mitochondrial (GPAM, Q9HCL2); Glycerol-3-phosphate dehydrogenase [NAD(+)], cytoplasmic (GPD1, P21695); 1-acyl-sn-glycerol-3-phosphate acyltransferase alpha (AGPAT1, Q99943); Diacylglycerol O-acyltransferase 1 (DGAT1, O75907); Phosphatidate phosphatase LPIN1 (LPIN1, Q14693)

Metabolites
Coenzyme A; DG(18:0/18:3(9Z,12Z,15Z)/0:0); Dihydroxyacetone phosphate; Eicosapentaenoyl-CoA; Glycerol 3-phosphate; Hydrogen Ion; LPA(18:0/0:0); NAD; NADH; PA(18:0/18:3(9Z,12Z,15Z)); Phosphate; Stearoyl-CoA; TG(18:0/18:3(9Z,12Z,15Z)/20:5(5Z,8Z,11Z,14Z,17Z)); Water; alpha-Linolenoyl-CoA

Reactions
1. NADH + Dihydroxyacetone phosphate + Hydrogen Ion => NAD + Glycerol 3-phosphate; catalyst: Glycerol-3-phosphate dehydrogenase [NAD(+)], cytoplasmic (GPD1)
2. Stearoyl-CoA + Glycerol 3-phosphate => Coenzyme A + LPA(18:0/0:0); catalyst: Glycerol-3-phosphate acyltransferase 1, mitochondrial (GPAM)
3. LPA(18:0/0:0) + alpha-Linolenoyl-CoA => Coenzyme A + PA(18:0/18:3(9Z,12Z,15Z)); catalyst: 1-acyl-sn-glycerol-3-phosphate acyltransferase alpha (AGPAT1)
4. PA(18:0/18:3(9Z,12Z,15Z)) + Water => DG(18:0/18:3(9Z,12Z,15Z)/0:0) + Phosphate; catalyst: Phosphatidate phosphatase LPIN1 (LPIN1)
5. DG(18:0/18:3(9Z,12Z,15Z)/0:0) + Eicosapentaenoyl-CoA => Coenzyme A + TG(18:0/18:3(9Z,12Z,15Z)/20:5(5Z,8Z,11Z,14Z,17Z)); catalyst: Diacylglycerol O-acyltransferase 1 (DGAT1)

Linked pathways
Glycolysis via Dihydroxyacetone phosphate

References
PMID 18238778, PMID 21873652, PMID 16214399, PMID 8944226, PMID 24549054, PMID 7772607, PMID 14702039, PMID 17974005